Alanine, aspartate and glutamate metabolism in an organism or community that the file does not name
Subsystem of PSTv4_post_ensemble1 (gregmedlock/psy_recon), a genome-scale metabolic model of an organism or community that the file does not name. It holds 3 reactions and 4 genes.

- FAD + H2O + D-Alanine -> FADH2 + Pyruvate + NH3 in the cytosol. D-Amino acid dehydrogenase (EC 1.4.99.1), encoded by PSPTO_0101.
- H2O + O2 + D-Alanine -> H2O2 + Pyruvate + NH3 in the cytosol. D-amino acid oxidase (EC 1.4.3.3, 1.4.3.19), encoded by PSPTO_1639 or PSPTOA0036.
- H2O + L-Asparagine -> L-Aspartate + NH3 in the cytosol. L-asparaginase (EC 3.5.1.1, 3.5.1.38), encoded by PSPTO_5501.

Genes: PSPTO_0101, PSPTO_1639, PSPTOA0036, PSPTO_5501